One subsystem of KBase model GCF_000014825.1, a genome-scale metabolic model of Rhodopseudomonas palustris BisA53: 34 reactions and 31 genes.
The model file names no subsystems; reactions are grouped by the subsystem or pathway that their identifiers have in BiGG, VMH, KEGG or MetaCyc, so a group may be only a fragment of its pathway.

1. ATP:CMP phosphotransferase, EC 2.7.4.14, 2.7.4.25
   ATP + CMP + H+ <=> ADP + CDP  (cytosol)
   Genes: RPE_RS02240
   KEGG R00512

2. ATP:CDP phosphotransferase, EC 2.7.4.6
   ATP + CDP <=> ADP + CTP  (cytosol)
   Genes: RPE_RS16485
   KEGG R00570

3. 2'-Deoxyuridine 5'-triphosphate:oxydized-thioredoxin 2'-oxidoreductase, EC 1.17.4.2
   CTP + trdrd => H2O + dCTP + trdox  (cytosol)
   Genes: RPE_RS15920
   KEGG R02022

4. ATP:dCDP phosphotransferase, EC 2.7.4.6
   ATP + dCDP <=> ADP + dCTP  (cytosol)
   Genes: RPE_RS16485
   KEGG R02326

5. dCTP aminohydrolase, EC 3.5.4.13
   H2O + H+ + dCTP => NH3 + dUTP  (cytosol)
   Genes: RPE_RS24370
   KEGG R02325

6. ATP:dUDP phosphotransferase, EC 2.7.4.6
   ATP + dUDP <=> ADP + dUTP  (cytosol)
   Genes: RPE_RS16485
   KEGG R02331

7. dUTP nucleotidohydrolase, EC 3.6.1.19, 3.6.1.23
   H2O + dUTP => PPi + 2 H+ + dUMP  (cytosol)
   Genes: RPE_RS02340
   KEGG R02100

8. 2'-Deoxyuridine 5'-monophosphate phosphohydrolase, EC 3.1.3.5
   H2O + dUMP => Phosphate + Deoxyuridine  (cytosol)
   Genes: RPE_RS05405 or RPE_RS13560
   KEGG R02102

9. 5,10-Methylenetetrahydrofolate:dUMP C-methyltransferase, EC 2.1.1.45
   5-10-Methylenetetrahydrofolate + dUMP => dTMP + Dihydrofolate  (cytosol)
   Genes: RPE_RS10905 and RPE_RS10780
   KEGG R02101

10. Thymidylate 5'-phosphohydrolase, EC 3.1.3.35, 3.1.3.5
   H2O + dTMP => Phosphate + Thymidine  (cytosol)
   Genes: RPE_RS05405
   KEGG R01569

11. thymidine:phosphate deoxy-alpha-D-ribosyltransferase, EC 2.4.2.2, 2.4.2.4
   Phosphate + Thymidine <=> Thymine + deoxyribose-1-phosphate  (cytosol)
   Genes: RPE_RS20735
   KEGG R01570

12. ATP:dTMP phosphotransferase, EC 2.7.4.12, 2.7.4.13, 2.7.4.9
   ATP + H+ + dTMP <=> ADP + dTDP  (cytosol)
   Genes: RPE_RS21505 and RPE_RS14395
   KEGG R02094

13. ATP:dTDP phosphotransferase, EC 2.7.4.6
   ATP + dTDP <=> ADP + TTP  (cytosol)
   Genes: RPE_RS16485
   KEGG R02093

14. NADPH:oxidized-thioredoxin oxidoreductase, EC 1.6.4.5, 1.8.1.9
   NADPH + H+ + trdox <=> NADP + trdrd  (cytosol)
   Genes: RPE_RS22440 and RPE_RS07440 and RPE_RS19820
   KEGG R02016

15. 2'-Deoxyuridine 5'-triphosphate:oxydized-thioredoxin 2'-oxidoreductase, EC 1.17.4.2
   UTP + trdrd => H2O + dUTP + trdox  (cytosol)
   Genes: RPE_RS15920
   KEGG R02023

16. UTP:ammonia ligase(ADP-forming), EC 6.3.4.2
   ATP + NH3 + UTP <=> ADP + Phosphate + CTP + 2 H+  (cytosol)
   Genes: RPE_RS13015
   KEGG R00571

17. CTP aminohydrolase, EC 3.5.4.13
   H2O + CTP + H+ => NH3 + UTP  (cytosol)
   Genes: RPE_RS24370
   KEGG R00568

18. UTP:L-glutamine amido-ligase (ADP-forming), EC 6.3.4.2
   H2O + ATP + L-Glutamine + UTP => ADP + Phosphate + L-Glutamate + CTP + 2 H+  (cytosol)
   Genes: RPE_RS13015
   KEGG R00573

19. ATP:UDP phosphotransferase, EC 2.7.4.6
   ATP + UDP <=> ADP + UTP  (cytosol)
   Genes: RPE_RS16485
   KEGG R00156

20. ATP:dCMP phosphotransferase, EC 2.7.4.14, 2.7.4.25
   ATP + H+ + dCMP <=> ADP + dCDP  (cytosol)
   Genes: RPE_RS02240
   KEGG R01665

21. 2'-Deoxycytidine 5'-monophosphate phosphohydrolase, EC 3.1.3.-, 3.1.3.5
   H2O + dCMP => Phosphate + Deoxycytidine  (cytosol)
   Genes: RPE_RS05405
   KEGG R01664

22. Deoxycytidine aminohydrolase, EC 3.5.4.14, 3.5.4.5
   H2O + H+ + Deoxycytidine => NH3 + Deoxyuridine  (cytosol)
   Genes: RPE_RS23825
   KEGG R02485

23. Orotidine-5'-phosphate:diphosphate phospho-alpha-D-ribosyl-transferase, EC 2.4.2.10
   PRPP + Orotate => PPi + H+ + Orotidylic acid  (cytosol)
   Genes: RPE_RS24095
   KEGG R01870

24. orotidine-5'-phosphate carboxy-lyase (UMP-forming), EC 4.1.1.23
   H+ + Orotidylic acid => CO2 + UMP  (cytosol)
   Genes: RPE_RS01730
   KEGG R00965

25. Uridine 5'-monophosphate phosphohydrolase, EC 3.1.3.5
   H2O + UMP => Phosphate + Uridine  (cytosol)
   Genes: RPE_RS05405
   KEGG R00963

26. ATP:UMP phosphotransferase, EC 2.7.4.14, 2.7.4.22, 2.7.4.4
   ATP + H+ + UMP => ADP + UDP  (cytosol)
   KEGG R00158

27. (S)-Dihydroorotate amidohydrolase, EC 3.5.2.3
   H2O + S-Dihydroorotate <=> H+ + N-Carbamoyl-L-aspartate  (cytosol)
   Genes: RPE_RS16905 and RPE_RS21940
   KEGG R01993

28. Cytidine-5'-monophosphate phosphohydrolase, EC 3.1.3.5, 3.1.3.91
   H2O + CMP => Phosphate + Cytidine  (cytosol)
   Genes: RPE_RS05405
   KEGG R00511

29. ITP:cytidine 5'-phosphotransferase, EC 2.7.1.48
   ITP + Cytidine <=> CMP + H+ + IDP  (cytosol)
   Genes: RPE_RS02240
   KEGG R00962

30. Cytidine aminohydrolase, EC 3.5.4.5
   H2O + H+ + Cytidine => NH3 + Uridine  (cytosol)
   Genes: RPE_RS23825
   KEGG R01878

31. uracil hydro-lyase (adding D-ribose 5-phosphate;pseudouridine-5'-phosphate-forming), EC 3.2.-.-, 4.2.1.70
   Uracil + ribose-5-phosphate => H2O + Pseudouridine 5'-phosphate  (cytosol)
   Genes: (RPE_RS00980 and RPE_RS03270 and RPE_RS04685) or (RPE_RS17770 and RPE_RS04110)
   KEGG R01055

32. P1,P4-bis(5'-uridyl)-tetraphosphate uridylohydrolase, EC 3.6.1.17
   H2O + UppppU => UTP + H+ + UMP  (cytosol)
   Genes: RPE_RS19275 and RPE_RS17010
   KEGG R00969

33. hydrogen-carbonate:L-glutamine amido-ligase (ADP-forming, carbamate-phosphorylating), EC 6.3.5.5
   H2O + 2 ATP + L-Glutamine + H2CO3 => 2 ADP + Phosphate + L-Glutamate + 2 H+ + Carbamoylphosphate  (cytosol)
   Genes: RPE_RS04925 and RPE_RS19800
   KEGG R00575

34. Carbamoyl-phosphate:L-aspartate carbamoyltransferase, EC 2.1.3.2
   L-Aspartate + Carbamoylphosphate => Phosphate + H+ + N-Carbamoyl-L-aspartate  (cytosol)
   Genes: RPE_RS16900
   KEGG R01397

Subsystem: Pyrimidine metabolism